One subsystem of KBase model GCF_000091565.1, a genome-scale metabolic model of Erwinia amylovora CFBP1430: 8 reactions and 7 genes.
The model file names no subsystems; reactions are grouped by the subsystem or pathway that their identifiers have in BiGG, VMH, KEGG or MetaCyc, so a group may be only a fragment of its pathway.

1. ATP:4-amino-5-hydroxymethyl-2-methylpyrimidine 5-phosphotransferase, EC 2.7.1.49
   ATP + Toxopyrimidine <-> ADP + H+ + 4-Amino-5-phosphomethyl-2-methylpyrimidine  (cytosol)
   Genes: EAMY_RS27815

2. ATP:4-amino-2-methyl-5-phosphomethylpyrimidine phosphotransferase, EC 2.7.4.7
   ATP + H+ + 4-Amino-5-phosphomethyl-2-methylpyrimidine <-> ADP + 4-Amino-2-methyl-5-diphosphomethylpyrimidine  (cytosol)
   Genes: EAMY_RS27815

3. 2-methyl-4-amino-5-hydroxymethylpyrimidine-diphosphate:4-methyl-5-(2-phosphoethyl)-thiazole 2-methyl-4-aminopyridine-5-methenyltransferase, EC 2.5.1.3
   4-Methyl-5--2-phosphoethyl-thiazole + 4-Amino-2-methyl-5-diphosphomethylpyrimidine <-> PPi + Thiamine phosphate  (cytosol)
   Genes: EAMY_RS18565

4. ATP:thiamin-phosphate phosphotransferase, EC 2.7.4.16
   ATP + H+ + Thiamine phosphate <-> ADP + TPP  (cytosol)
   Genes: EAMY_RS21945

5. ATP:thiamine phosphotransferase, EC 2.7.1.89
   ATP + Thiamin <-> ADP + H+ + Thiamine phosphate  (cytosol)
   Genes: EAMY_RS24340

6. glycine oxidase, EC 1.4.3.19
   Glycine -> 3 H+ + Iminoglycine  (cytosol)
   Genes: EAMY_RS34485

7. 1-Deoxy-D-xylulose-5-phosphate pyruvate-lyase (carboxylating), EC 2.2.1.7
   Pyruvate + H+ + Glyceraldehyde3-phosphate -> CO2 + 1-deoxy-D-xylulose5-phosphate  (cytosol)
   Genes: EAMY_RS21955

8. ATP:4-methyl-5-(2-hydroxyethyl)-thiazole 2-phosphotransferase, EC 2.7.1.50
   ATP + 4-Methyl-5--2-hydroxyethyl-thiazole <-> ADP + H+ + 4-Methyl-5--2-phosphoethyl-thiazole  (cytosol)
   Genes: EAMY_RS27820

Subsystem: Thiamine metabolism